# Cardiolipin Biosynthesis CL(14:0/i-16:0/i-18:0/i-19:0) (SMP0203763)

Organism: Homo sapiens
Category: Metabolite Pathway / Metabolic

## Summary
Cardiolipin (CL) is an important component of the inner mitochondrial membrane where it constitutes about 20% of the total lipid composition. It is essential for the optimal function of numerous enzymes that are involved in mitochondrial energy metabolism (Wikipedia). Cardiolipin biosynthesis occurs mainly in the mitochondria, but there also exists an alternative synthesis route for CDP-diacylglycerol that takes place in the endoplasmic reticulum. This second route may supplement this pathway. All membrane-localized enzymes are coloured dark green in the image. First, dihydroxyacetone phosphate (or glycerone phosphate) from glycolysis is used by the cytosolic enzyme glycerol-3-phosphate dehydrogenase [NAD(+)] to synthesize sn-glycerol 3-phosphate. Second, the mitochondrial outer membrane enzyme glycerol-3-phosphate acyltransferase esterifies an acyl-group to the sn-1 position of sn-glycerol 3-phosphate to form 1-acyl-sn-glycerol 3-phosphate (lysophosphatidic acid or LPA). Third, the enzyme 1-acyl-sn-glycerol-3-phosphate acyltransferase converts LPA into phosphatidic acid (PA or 1,2-diacyl-sn-glycerol 3-phosphate) by esterifying an acyl-group to the sn-2 position of the glycerol backbone. PA is then transferred to the inner mitochondrial membrane to continue cardiolipin synthesis. Fourth, magnesium-dependent phosphatidate cytidylyltransferase catalyzes the conversion of PA into CDP-diacylglycerol. Fifth, CDP-diacylglycerol--glycerol-3-phosphate 3-phosphatidyltransferase synthesizes phosphatidylglycerophosphate (PGP). Sixth, phosphatidylglycerophosphatase and protein-tyrosine phosphatase dephosphorylates PGP to form phosphatidylglycerol (PG). Last, cardiolipin synthase catalyzes the synthesis of cardiolipin by transferring a phosphatidyl group from a second CDP-diacylglycerol to PG. It requires a divalent metal cation cofactor.

## Reactions among these elements
1. Dihydroxyacetone phosphate + NADH => Glycerol 3-phosphate + NAD; enzyme: Glycerol-3-phosphate dehydrogenase [NAD(+)], cytoplasmic (GPD1)
2. Tetradecanoyl-CoA  + Glycerol 3-phosphate => Coenzyme A + LysoPA(14:0/0:0); enzyme: Glycerol-3-phosphate acyltransferase (GPAM), glycerol-3-phosphate acyltransferase

## Proteins
Glycerol-3-phosphate dehydrogenase [NAD(+)], cytoplasmic (GPD1, P21695); 1-Acyl-sn-glycerol-3-phosphate acyltransferase epsilon (AGPAT5, Q9NUQ2); Phosphatidate cytidylyltransferase 2 (CDS2, O95674); CDP-diacylglycerol--glycerol-3-phosphate 3-phosphatidyltransferase, mitochondrial (PGS1, Q32NB8); Phosphatidylglycerophosphatase and protein-tyrosine phosphatase 1 (PTPMT1, Q8WUK0); Cardiolipin synthase (CRLS1, Q9UJA2); Glycerol-3-phosphate acyltransferase

## Genes in the diagram
GPAM

## Metabolites
CDP-DG(i-18:0/i-19:0); Coenzyme A; Cytidine monophosphate; Cytidine triphosphate; Dihydroxyacetone phosphate; Glycerol 3-phosphate; Hydrogen Ion; Isohexadecanoyl-CoA; LysoPA(14:0/0:0); NAD; NADH; PG(16:0/16:0); Phosphate; Pyrophosphate; Tetradecanoyl-CoA ; Water

## References
PMID 16678169, PMID 21173190, PMID 22409430, PMID 18238778, PMID 24549054, PMID 7772607, PMID 14702039, PMID 17974005